Metabolic pathways - Burkholderia pseudomallei TSV202 (part 10 of 10)
KEGG pathway but01100
Organism: Burkholderia pseudomallei TSV202 (Prokaryotes > Bacteria > Betaproteobacteria > Burkholderia)
Genes are placed on KEGG's reference pathway by orthology. The organism may not use every step.

## Further reactions
2,4-Diketo-3-deoxy-L-fuconate <=> (S)-Lactate. 2,4-Diketo-3-deoxy-L-fuconate + H2O <=> (S)-Lactate + Pyruvate (R10691, EC 3.7.1.26). Catalysed by 2,4-didehydro-3-deoxy-L-rhamnonate hydrolase: X994_3776, X994_6539.
Deoxycytidine <=> Deoxyuridine. Deoxycytidine + H2O <=> Deoxyuridine + Ammonia (R02485, EC 3.5.4.5). Catalysed by cytidine deaminase: cdd.
Deoxyuridine <=> dUMP. dUMP + H2O <=> Deoxyuridine + Orthophosphate (R02102, EC 3.1.3.5, 3.1.3.89). Catalysed by 5'/3'-nucleotidase: surE; 5'-nucleotidase: X994_1379.
Deoxyuridine <=> Uracil. Deoxyuridine + Orthophosphate <=> Uracil + 2-Deoxy-D-ribose 1-phosphate (R02484, EC 2.4.2.4). Catalysed by thymidine phosphorylase: deoA.
(R)-Lactaldehyde <=> Methylglyoxal. (R)-Lactaldehyde + NAD+ <=> Methylglyoxal + NADH + H+ (R02527, EC 1.1.1.79). Catalysed by glyoxylate/hydroxypyruvate reductase: X994_2361.
(R)-S-Lactoylglutathione <=> Methylglyoxal. (R)-S-Lactoylglutathione <=> Glutathione + Methylglyoxal (R02530, EC 4.4.1.5). Catalysed by lactoylglutathione lyase: gloA (X994_2052).
beta-D-Fructose 6-phosphate <=> alpha-D-Glucose 6-phosphate. alpha-D-Glucose 6-phosphate <=> beta-D-Fructose 6-phosphate (R02740, EC 5.3.1.9). Catalysed by glucose-6-phosphate isomerase: X994_544.
2-Deoxy-D-ribose 5-phosphate <=> D-Glyceraldehyde 3-phosphate. 2-Deoxy-D-ribose 5-phosphate <=> D-Glyceraldehyde 3-phosphate + Acetaldehyde (R01066, EC 4.1.2.4). Catalysed by deoxyribose-phosphate aldolase: deoC (X994_5131).
2-Deoxy-D-ribose 5-phosphate <=> Deoxyribose. 2-Deoxy-D-ribose 5-phosphate + ADP <=> Deoxyribose + ATP (R02750, EC 2.7.1.15, 2.7.1.229). Catalysed by ribokinase: rbsK.
3-Oxoacyl-[acyl-carrier protein] <=> (3R)-3-Hydroxyacyl-[acyl-carrier protein]. (3R)-3-Hydroxyacyl-[acyl-carrier protein] + NADP+ <=> 3-Oxoacyl-[acyl-carrier protein] + NADPH + H+ (R02767, EC 1.1.1.100). Catalysed by 3-oxoacyl-[acyl-carrier protein] reductase: X994_1568, X994_1716, fabG, X994_3851, X994_5876, X994_6259.
(3R)-3-Hydroxyacyl-[acyl-carrier protein] <=> trans-2,3-Dehydroacyl-[acyl-carrier protein]. (3R)-3-Hydroxyacyl-[acyl-carrier protein] <=> trans-2,3-Dehydroacyl-[acyl-carrier protein] + H2O (R10208, EC 4.2.1.59). Catalysed by 3-hydroxyacyl-[acyl-carrier-protein] dehydratase: fabZ.
UDP-N-acetylmuramoyl-L-alanine <=> UDP-N-acetylmuramoyl-L-alanyl-D-glutamate. ATP + UDP-N-acetylmuramoyl-L-alanine + D-Glutamate <=> ADP + Orthophosphate + UDP-N-acetylmuramoyl-L-alanyl-D-glutamate (R02783, EC 6.3.2.9). Catalysed by UDP-N-acetylmuramoylalanine--D-glutamate ligase: murD (X994_3122).
UDP-N-acetylmuramoyl-L-alanyl-gamma-D-glutamyl-L-lysine <=> UDPMurNAc(oyl-L-Ala-D-gamma-Glu-L-Lys-D-Ala-D-Ala). ATP + UDP-N-acetylmuramoyl-L-alanyl-gamma-D-glutamyl-L-lysine + D-Alanyl-D-alanine <=> ADP + Orthophosphate + UDPMurNAc(oyl-L-Ala-D-gamma-Glu-L-Lys-D-Ala-D-Ala) (R04573, EC 6.3.2.10). Catalysed by UDP-N-acetylmuramoyl-tripeptide--D-alanyl-D-alanine ligase: murF.
UDPMurNAc(oyl-L-Ala-D-gamma-Glu-L-Lys-D-Ala-D-Ala) <=> MurAc(oyl-L-Ala-D-gamma-Glu-L-Lys-D-Ala-D-Ala)-diphospho-undecaprenol. UDPMurNAc(oyl-L-Ala-D-gamma-Glu-L-Lys-D-Ala-D-Ala) + di-trans,poly-cis-Undecaprenyl phosphate <=> UMP + MurAc(oyl-L-Ala-D-gamma-Glu-L-Lys-D-Ala-D-Ala)-diphospho-undecaprenol (R05629, EC 2.7.8.13). Catalysed by phospho-N-acetylmuramoyl-pentapeptide-transferase: mraY.
MurAc(oyl-L-Ala-D-gamma-Glu-L-Lys-D-Ala-D-Ala)-diphospho-undecaprenol <=> Undecaprenyl-diphospho-N-acetylmuramoyl-(N-acetylglucosamine)-L-alanyl-gamma-D-glutamyl-L-lysyl-D-alanyl-D-alanine. MurAc(oyl-L-Ala-D-gamma-Glu-L-Lys-D-Ala-D-Ala)-diphospho-undecaprenol + UDP-N-acetyl-alpha-D-glucosamine <=> Undecaprenyl-diphospho-N-acetylmuramoyl-(N-acetylglucosamine)-L-alanyl-gamma-D-glutamyl-L-lysyl-D-alanyl-D-alanine + UDP (R05662, EC 2.4.1.227). Catalysed by UDP-N-acetylglucosamine--N-acetylmuramyl-(pentapeptide) pyrophosphoryl-undecaprenol N-acetylglucosamine transferase: murG.
XTP <=> Xanthosine 5'-phosphate. XTP + H2O <=> Xanthosine 5'-phosphate + Diphosphate (R02720, EC 3.6.1.66). Catalysed by XTP/dITP diphosphohydrolase: rdgB.
D-Sorbitol <=> L-Sorbose. D-Sorbitol + FAD <=> FADH2 + L-Sorbose (R02925, EC 1.1.99.21). Catalysed by D-sorbitol/glycerol dehydrogenase (acceptor) large subunit: X994_1910.
Pantetheine <=> Pantetheine 4'-phosphate. ATP + Pantetheine <=> ADP + Pantetheine 4'-phosphate (R02971, EC 2.7.1.33). Catalysed by type III pantothenate kinase: coaX.
UDP-N-acetylmuramoyl-L-alanine <=> UDP-N-acetylmuramate. ATP + UDP-N-acetylmuramate + L-Alanine <=> ADP + Orthophosphate + UDP-N-acetylmuramoyl-L-alanine (R03193, EC 6.3.2.8). Catalysed by UDP-N-acetylmuramate--alanine ligase: murC (X994_3125).
4-Trimethylammoniobutanal <=> 4-Trimethylammoniobutanoate. 4-Trimethylammoniobutanal + NAD+ + H2O <=> 4-Trimethylammoniobutanoate + NADH + H+ (R03283, EC 1.2.1.3). Catalysed by aldehyde dehydrogenase (NAD+): X994_1715, X994_6299, X994_6552, X994_684.
4-Trimethylammoniobutanoate <=> Carnitine. 4-Trimethylammoniobutanoate + 2-Oxoglutarate + Oxygen <=> Carnitine + Succinate + CO2 (R02397, EC 1.14.11.1). Catalysed by gamma-butyrobetaine dioxygenase: X994_6047.
2-Carboxy-2,5-dihydro-5-oxofuran-2-acetate <=> 3-Carboxy-cis,cis-muconate (R03307, EC 5.5.1.2). Catalysed by 3-carboxy-cis,cis-muconate cycloisomerase: pcaB (X994_4646).
3-Carboxy-cis,cis-muconate <=> 3,4-Dihydroxybenzoate. 3,4-Dihydroxybenzoate + Oxygen <=> 3-Carboxy-cis,cis-muconate (R01631, EC 1.13.11.3). Catalysed by protocatechuate 3,4-dioxygenase, alpha subunit: pcaG (X994_5825); protocatechuate 3,4-dioxygenase, beta subunit: pcaH (X994_5826).
2-Carboxy-2,5-dihydro-5-oxofuran-2-acetate <=> 2-Oxo-2,3-dihydrofuran-5-acetate. 2-Carboxy-2,5-dihydro-5-oxofuran-2-acetate <=> 2-Oxo-2,3-dihydrofuran-5-acetate + CO2 (R03470, EC 4.1.1.44). Catalysed by 4-carboxymuconolactone decarboxylase: pcaC (X994_4644), X994_4712, X994_6185, X994_622.
2',3'-Cyclic AMP <=> 3'-AMP. 2',3'-Cyclic AMP + H2O <=> 3'-AMP (R03537, EC 3.1.4.16). Catalysed by 2',3'-cyclic-nucleotide 2'-phosphodiesterase / 3'-nucleotidase: X994_2297.
3'-AMP <=> Adenosine. 3'-AMP + H2O <=> Adenosine + Orthophosphate (R01562, EC 3.1.3.6). Catalysed by 2',3'-cyclic-nucleotide 2'-phosphodiesterase / 3'-nucleotidase: X994_2297; 5'/3'-nucleotidase: surE.
2',3'-Cyclic UMP <=> 3'-UMP. 2',3'-Cyclic UMP + H2O <=> 3'-UMP (R03538, EC 3.1.4.16). Catalysed by 2',3'-cyclic-nucleotide 2'-phosphodiesterase / 3'-nucleotidase: X994_2297.
3'-UMP <=> Uridine. 3'-UMP + H2O <=> Uridine + Orthophosphate (R01877, EC 3.1.3.6). Catalysed by 2',3'-cyclic-nucleotide 2'-phosphodiesterase / 3'-nucleotidase: X994_2297; 5'/3'-nucleotidase: surE.
Cyanate <=> Carbamate. Cyanate + H+ + HCO3- <=> CO2 + Carbamate (R03546, EC 4.2.1.104). Catalysed by cyanate lyase: cynS (X994_3202).
Carbamate <=> Carbamoyl phosphate. ATP + Carbamate <=> ADP + Carbamoyl phosphate (R01395, EC 2.7.2.2, 6.3.5.5). Catalysed by carbamate kinase: arcC; carbamoyl-phosphate synthase large subunit: carB; carbamoyl-phosphate synthase small subunit: carA.
D-Allose 6-phosphate <=> D-Allulose 6-phosphate (R09030, EC 5.3.1.6). Catalysed by ribose 5-phosphate isomerase B: rpiB.
L-Selenocysteine <=> L-Alanine + Hydrogen selenide. L-Selenocysteine + Reduced acceptor <=> Hydrogen selenide + L-Alanine + Acceptor (R03599, EC 4.4.1.16). Catalysed by cysteine desulfurase / selenocysteine lyase: sufS (X994_5783), X994_65.
Hydrogen selenide <=> Selenophosphoric acid. ATP + Hydrogen selenide + H2O <=> AMP + Selenophosphoric acid + Orthophosphate (R03595, EC 2.7.9.3). Catalysed by selenide, water dikinase: selD (X994_4332).
Selenophosphoric acid <=> L-Selenocysteinyl-tRNA(Sec). L-Seryl-tRNA(Sec) + Selenophosphoric acid <=> L-Selenocysteinyl-tRNA(Sec) + Orthophosphate (R08219, EC 2.9.1.1). Catalysed by L-seryl-tRNA(Ser) seleniumtransferase: selA (X994_5447).
Glutaminyl-tRNA <=> L-Glutamine. ATP + L-Glutamine + tRNA(Gln) <=> AMP + Diphosphate + Glutaminyl-tRNA (R03652, EC 6.1.1.18). Catalysed by glutaminyl-tRNA synthetase: glnS (X994_1191).
5,6-Dihydroxyindole <=> Indole-5,6-quinone. 2 5,6-Dihydroxyindole + Oxygen <=> 2 Indole-5,6-quinone + 2 H2O (R04884, EC 1.14.18.1). Catalysed by tyrosinase: melO.
Phylloquinone <=> Phylloquinol. Phylloquinone + NADH + H+ <=> Phylloquinol + NAD+ (R03816, EC 1.6.5.2). Catalysed by NAD(P)H dehydrogenase (quinone): X994_4491; NAD(P)H dehydrogenase (quinone): wrbA, X994_2877.
Glutaminyl-tRNA <=> L-Glutamyl-tRNA(Gln). Glutaminyl-tRNA + L-Glutamate + Orthophosphate + ADP <=> L-Glutamyl-tRNA(Gln) + L-Glutamine + ATP + H2O (R03905, EC 6.3.5.7). Catalysed by aspartyl-tRNA(Asn)/glutamyl-tRNA(Gln) amidotransferase subunit A: gatA (X994_2514), X994_3613; aspartyl-tRNA(Asn)/glutamyl-tRNA(Gln) amidotransferase subunit B: gatB (X994_2513); aspartyl-tRNA(Asn)/glutamyl-tRNA(Gln) amidotransferase subunit C: gatC (X994_2515).
2',3'-Cyclic CMP <=> 3'-CMP. 2',3'-Cyclic CMP + H2O <=> 3'-CMP (R03929, EC 3.1.4.16). Catalysed by 2',3'-cyclic-nucleotide 2'-phosphodiesterase / 3'-nucleotidase: X994_2297.
3'-CMP <=> Cytidine. 3'-CMP + H2O <=> Cytidine + Orthophosphate (R02370, EC 3.1.3.6). Catalysed by 2',3'-cyclic-nucleotide 2'-phosphodiesterase / 3'-nucleotidase: X994_2297; 5'/3'-nucleotidase: surE.
3-Hydroxyisovaleryl-CoA <=> 3-Methylcrotonyl-CoA. 3-Hydroxyisovaleryl-CoA <=> 3-Methylcrotonyl-CoA + H2O (R04137, EC 4.2.1.17). Catalysed by enoyl-CoA hydratase: X994_3104; 3-hydroxyacyl-CoA dehydrogenase / enoyl-CoA hydratase / 3-hydroxybutyryl-CoA epimerase: X994_2604.
2-Aminoethylphosphonate <=> Phosphonoacetaldehyde. 2-Aminoethylphosphonate + Pyruvate <=> Phosphonoacetaldehyde + L-Alanine (R04152, EC 2.6.1.37). Catalysed by 2-aminoethylphosphonate-pyruvate transaminase: X994_4113, phnW (X994_4273).
Globoside <=> alpha-D-Galactosyl-(1->4)-beta-D-galactosyl-(1->4)-beta-D-glucosyl-(1<->1)-ceramide. alpha-D-Galactosyl-(1->4)-beta-D-galactosyl-(1->4)-beta-D-glucosyl-(1<->1)-ceramide + N-Acetyl-D-galactosamine <=> Globoside + H2O (R04184, EC 3.2.1.52). Catalysed by hexosaminidase: chb.
alpha-D-Galactosyl-(1->4)-beta-D-galactosyl-(1->4)-beta-D-glucosyl-(1<->1)-ceramide <=> Lactosylceramide. alpha-D-Galactosyl-(1->4)-beta-D-galactosyl-(1->4)-beta-D-glucosyl-(1<->1)-ceramide + H2O <=> D-Galactose + Lactosylceramide (R03618, EC 3.2.1.22). Catalysed by alpha-galactosidase: X994_4988.
(2S,3S)-3-Hydroxy-2-methylbutanoyl-CoA <=> 2-Methylacetoacetyl-CoA. (2S,3S)-3-Hydroxy-2-methylbutanoyl-CoA + NAD+ <=> 2-Methylacetoacetyl-CoA + NADH + H+ (R04203, EC 1.1.1.35). Catalysed by 3-hydroxyacyl-CoA dehydrogenase / enoyl-CoA hydratase / 3-hydroxybutyryl-CoA epimerase: X994_2604.
(2S,3S)-3-Hydroxy-2-methylbutanoyl-CoA <=> 2-Methylbut-2-enoyl-CoA. (2S,3S)-3-Hydroxy-2-methylbutanoyl-CoA <=> 2-Methylbut-2-enoyl-CoA + H2O (R04204, EC 4.2.1.17). Catalysed by enoyl-CoA hydratase: X994_3104; 3-hydroxyacyl-CoA dehydrogenase / enoyl-CoA hydratase / 3-hydroxybutyryl-CoA epimerase: X994_2604.
2-Methylbut-2-enoyl-CoA <=> (S)-2-Methylbutanoyl-CoA. (S)-2-Methylbutanoyl-CoA + Acceptor <=> 2-Methylbut-2-enoyl-CoA + Reduced acceptor (R03172, EC 1.3.8.7). Catalysed by acyl-CoA dehydrogenase: X994_1500, X994_2101, X994_2213, X994_5054, X994_5241.
O-1-Alk-1-enyl-2-acyl-sn-glycero-3-phosphoethanolamine <=> 1-Alkenyl-2-acylglycerol. O-1-Alk-1-enyl-2-acyl-sn-glycero-3-phosphoethanolamine + H2O <=> 1-Alkenyl-2-acylglycerol + Ethanolamine phosphate (R07381, EC 3.1.4.3). Catalysed by phospholipase C: X994_1053, X994_2357, X994_33, X994_3799, X994_4614, X994_5813.
N-Acetyl-D-galactosaminyl-(N-acetylneuraminyl)-D-galactosyl-D-glucosylceramide <=> GM3. N-Acetyl-D-galactosaminyl-(N-acetylneuraminyl)-D-galactosyl-D-glucosylceramide + H2O <=> GM3 + N-Acetyl-D-galactosamine (R04586, EC 3.2.1.52). Catalysed by hexosaminidase: chb.
3-(3-Hydroxyphenyl)propanoic acid <=> 3-(2,3-Dihydroxyphenyl)propanoate. 3-(3-Hydroxyphenyl)propanoic acid + Oxygen + NADH + H+ <=> 3-(2,3-Dihydroxyphenyl)propanoate + H2O + NAD+ (R06786, EC 1.14.13.127). Catalysed by 3-(3-hydroxy-phenyl)propionate hydroxylase: X994_3416, X994_5940.
Phenylpropanoate <=> cis-3-(Carboxy-ethyl)-3,5-cyclo-hexadiene-1,2-diol. Phenylpropanoate + Oxygen + NADH + H+ <=> cis-3-(Carboxy-ethyl)-3,5-cyclo-hexadiene-1,2-diol + NAD+ (R06782, EC 1.14.12.19). Catalysed by 3-phenylpropionate/trans-cinnamate dioxygenase ferredoxin reductase component: X994_5937, X994_6219; 3-phenylpropionate/trans-cinnamate dioxygenase ferredoxin component: X994_6231.
5-Hydroxyindoleacetaldehyde <=> 5-Hydroxyindoleacetate. 5-Hydroxyindoleacetaldehyde + NAD+ + H2O <=> 5-Hydroxyindoleacetate + H+ + NADH (R04903, EC 1.2.1.3). Catalysed by aldehyde dehydrogenase (NAD+): X994_1715, X994_6299, X994_6552, X994_684.
L-Selenocystathionine <=> Selenohomocysteine. L-Selenocystathionine + H2O <=> Selenohomocysteine + Ammonia + Pyruvate (R04941, EC 4.4.1.13). Catalysed by cysteine-S-conjugate beta-lyase: metC.
Selenohomocysteine <=> L-Selenomethionine. Selenohomocysteine + 5-Methyltetrahydropteroyltri-L-glutamate <=> L-Selenomethionine + Tetrahydropteroyltri-L-glutamate (R09365, EC 2.1.1.13, 2.1.1.14). Catalysed by 5-methyltetrahydrofolate--homocysteine methyltransferase: X994_2312, metH; 5-methyltetrahydropteroyltriglutamate--homocysteine methyltransferase: metE.
L-Selenomethionine <=> Methaneselenol. L-Selenomethionine + H2O <=> Methaneselenol + Ammonia + 2-Oxobutanoate (R04770, EC 4.4.1.11). Catalysed by methionine-gamma-lyase: X994_6212.
L-Selenomethionine <=> Selenomethionyl-tRNA(Met). ATP + L-Selenomethionine + tRNA(Met) <=> AMP + Diphosphate + Selenomethionyl-tRNA(Met) (R04773, EC 6.1.1.10). Catalysed by methionyl-tRNA synthetase: metG (X994_1736).
GA2 <=> Lactosylceramide. GA2 + H2O <=> Lactosylceramide + N-Acetyl-D-galactosamine (R03492, EC 3.2.1.52). Catalysed by hexosaminidase: chb.
2',3'-Cyclic GMP <=> Guanosine 3'-phosphate. 2',3'-Cyclic GMP + H2O <=> Guanosine 3'-phosphate (R05135, EC 3.1.4.16). Catalysed by 2',3'-cyclic-nucleotide 2'-phosphodiesterase / 3'-nucleotidase: X994_2297.
Guanosine 3'-phosphate <=> Guanosine. Guanosine 3'-phosphate + H2O <=> Guanosine + Orthophosphate (R02148, EC 3.1.3.6). Catalysed by 2',3'-cyclic-nucleotide 2'-phosphodiesterase / 3'-nucleotidase: X994_2297; 5'/3'-nucleotidase: surE.
trans-3-Chloroacrylic acid <=> trans-3-Chloroallyl aldehyde. trans-3-Chloroallyl aldehyde + H2O <=> trans-3-Chloroacrylic acid + 2 H+ (R05237, EC 1.2.1.3). Catalysed by aldehyde dehydrogenase (NAD+): X994_1715, X994_6299, X994_6552, X994_684.
trans-3-Chloroallyl aldehyde <=> trans-3-Chloro-2-propene-1-ol. trans-3-Chloro-2-propene-1-ol + NAD+ <=> trans-3-Chloroallyl aldehyde + NADH + H+ (R05233, EC 1.1.1.1). Catalysed by S-(hydroxymethyl)glutathione dehydrogenase / alcohol dehydrogenase: X994_1916; alcohol dehydrogenase, propanol-preferring: adhA, X994_5178; alcohol dehydrogenase: X994_754.
cis-3-Chloroacrylic acid <=> cis-3-Chloroallyl aldehyde. cis-3-Chloroallyl aldehyde + H2O <=> cis-3-Chloroacrylic acid + 2 H+ (R05238, EC 1.2.1.3). Catalysed by aldehyde dehydrogenase (NAD+): X994_1715, X994_6299, X994_6552, X994_684.
cis-3-Chloroallyl aldehyde <=> cis-3-Chloro-2-propene-1-ol. cis-3-Chloro-2-propene-1-ol + NAD+ <=> cis-3-Chloroallyl aldehyde + NADH + H+ (R05234, EC 1.1.1.1). Catalysed by S-(hydroxymethyl)glutathione dehydrogenase / alcohol dehydrogenase: X994_1916; alcohol dehydrogenase, propanol-preferring: adhA, X994_5178; alcohol dehydrogenase: X994_754.
Chloroacetic acid <=> Chloroacetaldehyde. Chloroacetaldehyde + NAD+ + H2O <=> Chloroacetic acid + NADH + H+ (R05286, EC 1.2.1.3). Catalysed by aldehyde dehydrogenase (NAD+): X994_1715, X994_6299, X994_6552, X994_684.
Chloroacetic acid <=> Glycolate. Chloroacetic acid + H2O <=> Glycolate + Hydrochloric acid (R05287, EC 3.8.1.2, 3.8.1.3). Catalysed by 2-haloacid dehalogenase: X994_3072, dehII (X994_398), dehII (X994_5228); haloacetate dehalogenase: X994_2367.
2-Chloromaleylacetate <=> 2-Maleylacetate. 2-Chloromaleylacetate + NADH <=> 2-Maleylacetate + NAD+ + Cl- (R05355, EC 1.3.1.32). Catalysed by maleylacetate reductase: X994_6298.
cis-2-Chloro-4-carboxymethylenebut-2-en-1,4-olide <=> 2-Chloromaleylacetate. cis-2-Chloro-4-carboxymethylenebut-2-en-1,4-olide + H2O <=> 2-Chloromaleylacetate (R05511, EC 3.1.1.45). Catalysed by carboxymethylenebutenolidase: X994_2847, X994_5333, X994_5936.
Biuret <=> Urea-1-carboxylate. Biuret + H2O <=> Urea-1-carboxylate + Ammonia (R05563, EC 3.5.1.84). Catalysed by biuret amidohydrolase: X994_5186.
D-Arabitol <=> D-Xylulose. D-Arabitol + NAD+ <=> D-Xylulose + NADH + H+ (R05604, EC 1.1.1.11). Catalysed by D-arabinitol 4-dehydrogenase: X994_1896.
Cobalt-precorrin 3 <=> Cobalt-precorrin 4. Cobalt-precorrin 3 + S-Adenosyl-L-methionine <=> Cobalt-precorrin 4 + S-Adenosyl-L-homocysteine (R05809, EC 2.1.1.131). Catalysed by cobalt-precorrin 5A hydrolase / cobalt-factor III methyltransferase / precorrin-3B C17-methyltransferase: cobJ.
L-Allothreonine <=> Glycine. L-Allothreonine <=> Glycine + Acetaldehyde (R06171, EC 4.1.2.48). Catalysed by threonine aldolase: X994_4436, ltaA.
(R,R)-Tartaric acid <=> 2-Hydroxy-3-oxosuccinate. (R,R)-Tartaric acid + NAD+ <=> 2-Hydroxy-3-oxosuccinate + NADH + H+ (R06180, EC 1.1.1.93). Catalysed by tartrate dehydrogenase/decarboxylase / D-malate dehydrogenase: X994_4681.
2-Fluorobenzoate <=> 2-Fluorocyclohexadiene-cis,cis-1,2-diol-1-carboxylate. 2-Fluorobenzoate + NADH + H+ + Oxygen <=> 2-Fluorocyclohexadiene-cis,cis-1,2-diol-1-carboxylate + NAD+ (R08100, EC 1.14.12.10). Catalysed by benzoate/toluate 1,2-dioxygenase subunit alpha: benA; benzoate/toluate 1,2-dioxygenase subunit beta: benB; benzoate/toluate 1,2-dioxygenase reductase component: benC.
3-Fluorobenzoate <=> 5-Fluorocyclohexadiene-cis,cis-1,2-diol-1-carboxylate. 3-Fluorobenzoate + NADH + H+ + Oxygen <=> 5-Fluorocyclohexadiene-cis,cis-1,2-diol-1-carboxylate + NAD+ (R08109, EC 1.14.12.10). Catalysed by benzoate/toluate 1,2-dioxygenase subunit alpha: benA; benzoate/toluate 1,2-dioxygenase subunit beta: benB; benzoate/toluate 1,2-dioxygenase reductase component: benC.
5-Fluorocyclohexadiene-cis,cis-1,2-diol-1-carboxylate <=> 4-Fluorocatechol. 5-Fluorocyclohexadiene-cis,cis-1,2-diol-1-carboxylate + NAD+ <=> 4-Fluorocatechol + NADH + CO2 + H+ (R08112, EC 1.3.1.25). Catalysed by dihydroxycyclohexadiene carboxylate dehydrogenase: X994_5189.
4-Fluorocatechol <=> 3-Fluoro-cis,cis-muconate. 4-Fluorocatechol + Oxygen <=> 3-Fluoro-cis,cis-muconate (R08115, EC 1.13.11.1). Catalysed by catechol 1,2-dioxygenase: catA.
3-Fluoro-cis,cis-muconate <=> 4-Fluoromuconolactone (R08116, EC 5.5.1.1). Catalysed by muconate cycloisomerase: X994_5205.
4-Fluoromuconolactone <=> 2-Maleylacetate. 4-Fluoromuconolactone + H2O <=> 2-Maleylacetate + Hydrofluoric acid (R08121, EC 3.1.1.45). Catalysed by carboxymethylenebutenolidase: X994_2847, X994_5333, X994_5936.
4-Fluorobenzoate <=> 4-Fluorocyclohexadiene-cis,cis-1,2-diol-1-carboxylate. 4-Fluorobenzoate + NADH + H+ + Oxygen <=> 4-Fluorocyclohexadiene-cis,cis-1,2-diol-1-carboxylate + NAD+ (R08110, EC 1.14.12.10). Catalysed by benzoate/toluate 1,2-dioxygenase subunit alpha: benA; benzoate/toluate 1,2-dioxygenase subunit beta: benB; benzoate/toluate 1,2-dioxygenase reductase component: benC.
4-Fluorocyclohexadiene-cis,cis-1,2-diol-1-carboxylate <=> 4-Fluorocatechol. 4-Fluorocyclohexadiene-cis,cis-1,2-diol-1-carboxylate + NAD+ <=> 4-Fluorocatechol + NADH + CO2 + H+ (R08113, EC 1.3.1.25). Catalysed by dihydroxycyclohexadiene carboxylate dehydrogenase: X994_5189.
Ethanol <=> Acetaldehyde. Ethanol + Ubiquinone <=> Acetaldehyde + Ubiquinol (R09479, EC 1.1.5.5). Catalysed by alcohol dehydrogenase (quinone), cytochrome c subunit: X994_1995.
FADH2 <=> FAD. FADH2 + NAD+ <=> FAD + NADH + H+ (R09748, EC 1.5.1.36). Catalysed by flavin-dependent trigonelline monooxygenase, reductase component: X994_780.
1D-chiro-Inositol <=> 1-Keto-D-chiro-inositol. 1D-chiro-Inositol + NAD+ <=> 1-Keto-D-chiro-inositol + NADH + H+ (R09951, EC 1.1.1.369). Catalysed by myo-inositol 2-dehydrogenase / D-chiro-inositol 1-dehydrogenase: X994_1167, iolG.
Linamarin <=> Acetone cyanohydrin. Linamarin + H2O <=> Acetone cyanohydrin + beta-D-Glucose (R10040, EC 3.2.1.21). Catalysed by beta-glucosidase: X994_5452.
2-Dehydro-3-deoxy-L-fuconate <=> 2,4-Diketo-3-deoxy-L-fuconate. 2-Dehydro-3-deoxy-L-fuconate + NAD+ <=> 2,4-Diketo-3-deoxy-L-fuconate + NADH + H+ (R10690, EC 1.1.1.434). Catalysed by 2-dehydro-3-deoxy-L-fuconate 4-dehydrogenase: X994_3777, X994_3827, bdh2 (X994_6537).
L-Allothreonine <=> L-2-Amino-3-oxobutanoic acid. L-Allothreonine + NADP+ <=> L-2-Amino-3-oxobutanoic acid + NADPH + H+ (R10851, EC 1.1.1.381). Catalysed by 3-hydroxy acid dehydrogenase / malonic semialdehyde reductase: X994_3399.
(S)-2-Aminobutanoate <=> 2-Oxobutanoate. (S)-2-Aminobutanoate + 2-Oxoglutarate <=> 2-Oxobutanoate + L-Glutamate (R10991, EC 2.6.1.42). Catalysed by branched-chain amino acid aminotransferase: ilvE.
(S)-2-Aminobutanoate <=> gamma-L-Glutamyl-L-2-aminobutyrate. ATP + L-Glutamate + (S)-2-Aminobutanoate <=> ADP + Orthophosphate + gamma-L-Glutamyl-L-2-aminobutyrate (R10993, EC 6.3.2.2). Catalysed by glutamate---cysteine ligase: gshA.
gamma-L-Glutamyl-L-2-aminobutyrate <=> Ophthalmate. ATP + gamma-L-Glutamyl-L-2-aminobutyrate + Glycine <=> ADP + Orthophosphate + Ophthalmate (R10994, EC 6.3.2.3). Catalysed by glutathione synthase: gshB.
H. pylori KDO2-lipid IVA <=> Stearoyl-KDO2-lipid IVA. Octadecanoyl-[acyl-carrier protein] + H. pylori KDO2-lipid IVA <=> Stearoyl-KDO2-lipid IVA + Acyl-carrier protein (R12193, EC 2.3.1.-). Catalysed by Kdo2-lipid IVA lauroyltransferase/acyltransferase: X994_2490.
Acyl-[acyl-carrier protein] <=> Acyl phosphate. Acyl-[acyl-carrier protein] + Orthophosphate <=> Acyl phosphate + Acyl-carrier protein (R12240, EC 2.3.1.274). Catalysed by phosphate acyltransferase: plsX (X994_3711).
Daidzin <=> Daidzein. Daidzin + H2O <=> Daidzein + beta-D-Glucose (R13051, EC 3.2.1.21). Catalysed by beta-glucosidase: X994_5452.
beta-L-Fucopyranose <=> L-Fucono-1,5-lactone. beta-L-Fucopyranose + NADP+ <=> L-Fucono-1,5-lactone + NADPH + H+ (R13105, EC 1.1.1.435). Catalysed by L-fucose dehydrogenase: X994_3775.
Acyl-[acyl-carrier protein] + Malonyl-[acyl-carrier protein] <=> 3-Oxoacyl-[acyl-carrier protein] + CO2 + Acyl-carrier protein (R02768, EC 2.3.1.179). Catalysed by 3-oxoacyl-[acyl-carrier-protein] synthase II: fabF.

## Other genes on the map
petA (X994_3011): ubiquinol-cytochrome c reductase, iron-sulfur subunit [K00411; EC 7.1.1.8]
X994_3012: hypothetical protein [K00412]
X994_3013: cytochrome C1 family protein [K00413]
X994_2195: cyd operon protein YbgT [K00424; EC 7.1.1.7]
X994_727: cyd operon protein YbgT [K00424; EC 7.1.1.7]
X994_1821: fatty acid desaturase family protein [K00507; EC 1.14.19.1]
X994_5043: fatty acid desaturase family protein [K00507; EC 1.14.19.1]
X994_5046: fatty acid desaturase family protein [K00507; EC 1.14.19.1]
atpB (X994_2698): ATP synthase F0, A subunit [K02108]
X994_5145: ATP synthase A chain family protein [K02108]
atpF (X994_2700): ATP synthase F0, B subunit [K02109]
X994_5147: ATP synthase delta (OSCP) subunit [K02109]
atpE (X994_2699): ATP synthase F0, C subunit [K02110]
atpE (X994_5146): ATP synthase F0, C subunit [K02110]
atpA (X994_2702): ATP synthase F1, alpha subunit [K02111; EC 7.1.2.2, 7.2.2.1]
atpA (X994_5148): ATP synthase F1, alpha subunit [K02111; EC 7.1.2.2, 7.2.2.1]
atpD (X994_2704): ATP synthase F1, beta subunit [K02112; EC 7.1.2.2, 7.2.2.1]
atpD (X994_5141): ATP synthase F1, beta subunit [K02112; EC 7.1.2.2, 7.2.2.1]
atpH (X994_2701): ATP synthase F1, delta subunit [K02113]
atpC (X994_2705): ATP synthase F1, epsilon subunit [K02114]
X994_5142: ATP synthase, Delta/Epsilon chain, beta-sandwich domain protein [K02114]
atpG (X994_2703): ATP synthase F1, gamma subunit [K02115]
X994_5149: ATP synthase family protein [K02115]
X994_2242: cytochrome c oxidase assembly CtaG/Cox11 family protein [K02258]
X994_1468: cytochrome C and Quinol oxidase polypeptide I family protein [K02274; EC 7.1.1.9]
ctaD (X994_2243): cytochrome c oxidase, subunit I [K02274; EC 7.1.1.9]
ctaD (X994_4598): cytochrome c oxidase, subunit I [K02274; EC 7.1.1.9]
X994_1469: cytochrome C oxidase subunit II, periplasmic domain protein [K02275; EC 7.1.1.9]
coxB (X994_1992): cytochrome c oxidase, subunit II [K02275; EC 7.1.1.9]
coxB (X994_2244): cytochrome c oxidase, subunit II [K02275; EC 7.1.1.9]
X994_588: cytochrome C oxidase subunit II, periplasmic domain protein [K02275; EC 7.1.1.9]
X994_2240: cytochrome c oxidase subunit III family protein [K02276; EC 7.1.1.9]
cyoC (X994_5201): cytochrome o ubiquinol oxidase, subunit III [K02299]
cyoC (X994_57): cytochrome o ubiquinol oxidase, subunit III [K02299]
cyoD (X994_5202): cytochrome o ubiquinol oxidase subunit IV [K02300]
cyoD (X994_56): cytochrome o ubiquinol oxidase subunit IV [K02300]
waaC (X994_3494): lipopolysaccharide heptosyltransferase I [K02841; EC 2.4.99.23]
waaC (X994_3571): lipopolysaccharide heptosyltransferase I [K02841; EC 2.4.99.23]
waaF (X994_1945): lipopolysaccharide heptosyltransferase II [K02843; EC 2.4.99.24]
X994_1593: glycosyltransferase 9 family protein [K02849; EC 2.4.99.25]
X994_3118: penicillin binding transpeptidase domain protein [K03587; EC 3.4.16.4]
X994_5896: penicillin binding transpeptidase domain protein [K03587; EC 3.4.16.4]
X994_5918: penicillin binding transpeptidase domain protein [K03587; EC 3.4.16.4]
mtgA (X994_3177): monofunctional biosynthetic peptidoglycan transglycosylase [K03814; EC 2.4.99.28]
X994_5331: FAD dependent oxidoreductase family protein [K03885; EC 1.6.5.9]
X994_2960: penicillin-binding , 1A family protein [K05366; EC 2.4.99.28, 3.4.16.4]
X994_4435: penicillin-binding , 1A family protein [K05366; EC 2.4.99.28, 3.4.16.4]
X994_4741: penicillin binding transpeptidase domain protein [K05366; EC 2.4.99.28, 3.4.16.4]
X994_498: penicillin-binding , 1A family protein [K05366; EC 2.4.99.28, 3.4.16.4]
pbpC (X994_3749): penicillin-binding protein 1C [K05367; EC 2.4.99.28]
mrdA (X994_2519): penicillin-binding protein 2 [K05515; EC 3.4.16.4]
X994_2289: D-alanyl-D-alanine carboxypeptidase family protein [K07258; EC 3.4.16.4]
X994_5897: D-alanyl-D-alanine carboxypeptidase family protein [K07258; EC 3.4.16.4]
dacB (X994_1931): D-alanyl-D-alanine carboxypeptidase/D-alanyl-D-alanine-endopeptidase [K07259; EC 3.4.16.4, 3.4.21.-]
X994_1766: cytochrome c family protein [K08738]
X994_2862: cytochrome c family protein [K08738]
X994_946: FAD-NAD(P)-binding family protein [K10531; EC 1.14.13.195, 1.14.13.196]
ctaD (X994_1993): cytochrome c oxidase, subunit I [K15408; EC 7.1.1.9]
X994_4135: metallo-beta-lactamase superfamily protein [K20257; EC 3.1.2.32]
X994_77: SCP-2 sterol transfer family protein [K24843]

## Modules complete in this genome
Valine/isoleucine biosynthesis, pyruvate => valine / 2-oxobutanoate => isoleucine (M00019)
Serine biosynthesis, glycerate-3P => serine (M00020)
Shikimate pathway, phosphoenolpyruvate + erythrose-4P => chorismate (M00022)
Tryptophan biosynthesis, chorismate => tryptophan (M00023)
Phenylalanine biosynthesis, chorismate => phenylpyruvate => phenylalanine (M00024)
Tetrahydrofolate biosynthesis, GTP => THF (M00126)
Histidine biosynthesis, PRPP => histidine (M00026)
Ornithine biosynthesis, glutamate => ornithine (M00028)
De novo purine biosynthesis, PRPP + glutamine => IMP (M00048)
Adenine ribonucleotide biosynthesis, IMP => ADP,ATP (M00049)
Guanine ribonucleotide biosynthesis, IMP => GDP,GTP (M00050)
Pyrimidine ribonucleotide biosynthesis, UMP => UDP/UTP,CDP/CTP (M00052)
Deoxyribonucleotide biosynthesis, ADP/GDP/CDP/UDP => dATP/dGTP/dCTP/dUTP (M00053)
Leucine degradation, leucine => acetoacetate + acetyl-CoA (M00036)
beta-Oxidation, acyl-CoA synthesis (M00086)
CMP-KDO biosynthesis, ribulose-5P => CMP-KDO (M00063)
ADP-LDmanHep biosynthesis, sedoheptulose-7P => ADP-LDmanHep (M00064)
Cytochrome bd ubiquinol oxidase (M00153)
Tyrosine degradation, tyrosine => homogentisate (M00044)
Histidine degradation, histidine => N-formiminoglutamate => glutamate (M00045)
NADH:quinone oxidoreductase, prokaryotes (M00144)
Succinate dehydrogenase, prokaryotes (M00149)
Citrate cycle, first carbon oxidation, oxaloacetate => 2-oxoglutarate (M00010)
Citrate cycle, second carbon oxidation, 2-oxoglutarate => oxaloacetate (M00011)
Glyoxylate cycle (M00012)
Glycolysis, core module involving three-carbon compounds (M00002)
Gluconeogenesis, oxaloacetate => fructose-6P (M00003)
Pentose phosphate pathway (Pentose phosphate cycle) (M00004)
PRPP biosynthesis, ribose-5P => PRPP (M00005)
Pentose phosphate pathway, oxidative phase, glucose-6P => ribulose-5P (M00006)
Glycolysis (Embden-Meyerhof pathway), glucose => pyruvate (M00001)
NAD biosynthesis, aspartate => quinolinate => NAD (M00115)
Ubiquinone biosynthesis, prokaryotes, chorismate (+ polyprenyl-PP) => ubiquinol (M00117)
Glutathione biosynthesis, glutamate => glutathione (M00118)
Pantothenate biosynthesis, valine/L-aspartate => pantothenate (M00119)
Pentose phosphate pathway, non-oxidative phase, fructose-6P => ribose-5P (M00007)
Entner-Doudoroff pathway, glucose-6P => glyceraldehyde-3P + pyruvate (M00008)
Citrate cycle (TCA cycle, Krebs cycle) (M00009)
Proline biosynthesis, glutamate => proline (M00015)
Lysine biosynthesis, succinyl-DAP pathway, aspartate => lysine (M00016)
Threonine biosynthesis, aspartate => homoserine => threonine (M00018)
Coenzyme A biosynthesis, pantothenate => CoA (M00120)
Heme biosynthesis, plants and bacteria, glutamate => heme (M00121)
Cobalamin biosynthesis, cobyrinate a,c-diamide => cobalamin (M00122)
Biotin biosynthesis, pimeloyl-ACP/CoA => biotin (M00123)
Acylglycerol degradation (M00098)
Assimilatory sulfate reduction, sulfate => H2S (M00176)
Homoprotocatechuate degradation, homoprotocatechuate => 2-oxohept-3-enedioate (M00533)
Cytochrome bc1 complex respiratory unit (M00151)
Cytochrome c oxidase, prokaryotes (M00155)
UDP-Glc biosynthesis, Glc => UDP-Glc (M00549)
Galactonate degradation, De Ley-Doudoroff pathway, galactonate => glycerate-3P (M00552)
Betaine biosynthesis, choline => betaine (M00555)
Glycine cleavage system (M00621)
Cytochrome o ubiquinol oxidase (M00417)
Assimilatory nitrate reduction, nitrate => ammonia (M00531)
Dissimilatory nitrate reduction, nitrate => ammonia (M00530)
Benzoate degradation, benzoate => catechol / methylbenzoate => methylcatechol (M00551)
Anthranilate degradation, anthranilate => catechol (M00637)
Catechol ortho-cleavage, catechol => 3-oxoadipate (M00568)
Isoleucine biosynthesis, threonine => 2-oxobutanoate => isoleucine (M00570)
F-type ATPase, prokaryotes and chloroplasts (M00157)
Phosphate acetyltransferase-acetate kinase pathway, acetyl-CoA => acetate (M00579)
Leucine biosynthesis, 2-oxoisovalerate => 2-oxoisocaproate (M00432)
Fatty acid biosynthesis, initiation (M00082)
Fatty acid biosynthesis, elongation (M00083)
CAM (Crassulacean acid metabolism), dark (M00168)
Pyruvate oxidation, pyruvate => acetyl-CoA (M00307)
beta-Oxidation (M00087)
Phosphatidylcholine (PC) biosynthesis, PE => PC (M00091)
Phosphatidylethanolamine (PE) biosynthesis, PA => PS => PE (M00093)
Arginine biosynthesis, ornithine => arginine (M00844)
Pyrrolnitrin biosynthesis, tryptophan => pyrrolnitrin (M00790)
dTDP-L-Rha biosynthesis, Glc-1P => dTDP-L-Rha (M00793)
Arginine succinyltransferase pathway, arginine => glutamate (M00879)
Lipoic acid biosynthesis, plants and bacteria, octanoyl-ACP => dihydrolipoyl-E2/H (M00881)
Molybdenum cofactor biosynthesis, GTP => molybdenum cofactor (M00880)
Pyrimidine deoxyribonucleotide biosynthesis, UDP => dTTP (M00938)
Betaine degradation, bacteria, betaine => pyruvate (M00975)
Hydroxyproline degradation, trans-4-hydroxy-L-proline => 2-oxoglutarate (M00948)
Proline degradation, proline => glutamate (M00970)
Guanine ribonucleotide degradation, GMP => Urate (M00959)
UDP-GlcNAc biosynthesis, prokaryotes, Fru-6P => UDP-GlcNAc (M00909)
Adenine ribonucleotide degradation, AMP => Urate (M00958)
Thiamine salvage pathway, HMP/HET => TMP (M00899)
Ubiquinone biosynthesis, O2-independent, prokaryotes, chorismate (+ polyprenyl-PP) => ubiquinol (M00989)
UDP-MurNAc biosynthesis, Fru-6P => UDP-MurNAc (M00995)
GDP-DDmanHep biosynthesis, sedoheptulose-7P => GDP-DDmanHep (M01028)
PreQ1 biosynthesis, GTP => 7-Aminomethyl-7-deazaguanine (M00988)
GDP-D-Rha4N biosynthesis, Fru-6P => GDP-D-Rha4N (M01006)
UDP-MurNAc biosynthesis, anhMurNAc => UDP-MurNAc (M00996)
Methylcitrate cycle (M00982)
GDP-Man biosynthesis, Fru-6P => GDP-Man (M01000)
GDP-D-Rha biosynthesis, GDP-Man => GDP-D-Rha (M01018)
GDP-6-deoxy-Tal biosynthesis, GDP-Man => GDP-6-deoxy-Tal (M01019)

## Related pathways
Glycolysis / Gluconeogenesis; Citrate cycle (TCA cycle); Pentose phosphate pathway; Pentose and glucuronate interconversions; Fructose and mannose metabolism; Galactose metabolism; Ascorbate and aldarate metabolism; Fatty acid biosynthesis; Fatty acid degradation; Steroid biosynthesis; Ubiquinone and other terpenoid-quinone biosynthesis; Oxidative phosphorylation; Arginine biosynthesis; Purine metabolism; Pyrimidine metabolism; Alanine, aspartate and glutamate metabolism; Glycine, serine and threonine metabolism; Monobactam biosynthesis; Cysteine and methionine metabolism; Valine, leucine and isoleucine degradation; Valine, leucine and isoleucine biosynthesis; Lysine biosynthesis; Lysine degradation; Penicillin and cephalosporin biosynthesis; Arginine and proline metabolism; Carbapenem biosynthesis; Histidine metabolism; Tyrosine metabolism; Phenylalanine metabolism; Chlorocyclohexane and chlorobenzene degradation; Benzoate degradation; Fluorobenzoate degradation; Tryptophan metabolism; Phenylalanine, tyrosine and tryptophan biosynthesis; Novobiocin biosynthesis; Staurosporine biosynthesis; Phenazine biosynthesis; beta-Alanine metabolism; Taurine and hypotaurine metabolism; Phosphonate and phosphinate metabolism; Selenocompound metabolism; Cyanoamino acid metabolism; D-Amino acid metabolism; Glutathione metabolism; Starch and sucrose metabolism; Other glycan degradation; Amino sugar and nucleotide sugar metabolism; Streptomycin biosynthesis; Polyketide sugar unit biosynthesis; Acarbose and validamycin biosynthesis; Lipopolysaccharide biosynthesis; O-Antigen nucleotide sugar biosynthesis; Exopolysaccharide biosynthesis; Peptidoglycan biosynthesis; Teichoic acid biosynthesis; Glycerolipid metabolism; Inositol phosphate metabolism; Glycerophospholipid metabolism; alpha-Linolenic acid metabolism; Sphingolipid metabolism; Pyruvate metabolism; Dioxin degradation; Xylene degradation; Toluene degradation; Chloroalkane and chloroalkene degradation; Naphthalene degradation; Aminobenzoate degradation; Glyoxylate and dicarboxylate metabolism; Propanoate metabolism; Styrene degradation; Butanoate metabolism; C5-Branched dibasic acid metabolism; One carbon pool by folate; Methane metabolism; Carbon fixation in photosynthetic organisms; Thiamine metabolism; Riboflavin metabolism; Vitamin B6 metabolism; Nicotinate and nicotinamide metabolism; Pantothenate and CoA biosynthesis; Biotin metabolism; Lipoic acid metabolism; Folate biosynthesis; Atrazine degradation; Porphyrin metabolism; Terpenoid backbone biosynthesis; Limonene degradation; Carotenoid biosynthesis; Pinene, camphor and geraniol degradation; Sesquiterpenoid and triterpenoid biosynthesis; Nitrogen metabolism; Sulfur metabolism; Caprolactam degradation; Degradation of flavonoids; Steroid degradation; Biosynthesis of various other secondary metabolites; Biosynthesis of various antibiotics; Biosynthesis of various plant secondary metabolites; Biosynthesis of unsaturated fatty acids; Biosynthesis of siderophore group nonribosomal peptides
